Indole alkaloid biosynthesis in Lactiplantibacillus plantarum WCFS1
Subsystem of model_Lplantarum_diamond_auto (BioSystemsUM/merlinv4_paper), a genome-scale metabolic model of Lactiplantibacillus plantarum WCFS1. It holds 7 reactions.

- Strictosidine aglycone <-> Dialdehyde in the inside. Strictosidine aglycone <=> Dialdehyde, no gene assigned.
- H+ + Dialdehyde <-> H2O + 4,21-Dehydrocorynantheine aldehyde in the inside. Dialdehyde + H+ <=> 4,21-Dehydrocorynantheine aldehyde + H2O, no gene assigned.
- 4,21-Dehydrocorynantheine aldehyde <-> 4,21-Dehydrogeissoschizine in the inside. 4,21-Dehydrocorynantheine aldehyde <=> 4,21-Dehydrogeissoschizine, no gene assigned.
- 4,21-Dehydrogeissoschizine <-> Cathenamine in the inside. 4,21-Dehydrogeissoschizine <=> Cathenamine, no gene assigned.
- H+ + Chanoclavine-I aldehyde <-> H2O + 6,8-Dimethyl-6,7,8,9-tetradehydroergoline in the inside. Chanoclavine-I aldehyde + H+ <=> 6,8-Dimethyl-6,7,8,9-tetradehydroergoline + H2O, no gene assigned.
- H+ + Dihydrochanoclavine-I aldehyde <-> H2O + 6,8-Dimethyl-6,7-didehydroergoline in the inside. Dihydrochanoclavine-I aldehyde + H+ <=> 6,8-Dimethyl-6,7-didehydroergoline + H2O, no gene assigned.
- 16-Epivellosimine <-> Vellosimine in the inside. 16-Epivellosimine <=> Vellosimine, no gene assigned.